A KEGG organism pathway
Organism: Streptococcus pneumoniae SPN994039 (serotype 3) (Prokaryotes > Bacteria > Bacilli > Streptococcus)
Projected from a reference pathway through KEGG orthologs, so not all of it need apply to this organism.

Reaction sequence 1
(1) UDP-N-acetyl-alpha-D-glucosamine => UDP-2-acetamido-4-dehydro-2,6-dideoxyglucose. UDP-N-acetyl-alpha-D-glucosamine <=> UDP-2-acetamido-4-dehydro-2,6-dideoxyglucose + H2O (R10266, EC 4.2.1.135). Catalysed by UDP-N-acetylglucosamine 4,6-dehydratase: SPN994039_01350.
(2) UDP-2-acetamido-4-dehydro-2,6-dideoxyglucose => UDP-2-acetamido-4-amino-2,4,6-trideoxy-D-galactose. UDP-2-acetamido-4-dehydro-2,6-dideoxyglucose + L-Glutamate <=> UDP-2-acetamido-4-amino-2,4,6-trideoxy-D-galactose + 2-Oxoglutarate (R13442, EC 2.6.1.-). Catalysed by UDP-4-amino-4,6-dideoxy-N-acetyl-beta-L-altrosamine / UDP-2-acetamido-4-dehydro-2,6-dideoxyglucose transaminase: SPN994039_16030.

Further reactions
* UDP-glucose => UDP-glucuronate. UDP-glucose + H2O + 2 NAD+ <=> UDP-glucuronate + 2 NADH + 2 H+ (R00286, EC 1.1.1.22). Catalysed by UDPglucose 6-dehydrogenase: ugd (SPN994039_03540).
* N-Acetylneuraminate => N-Acetyl-D-mannosamine. N-Acetylneuraminate <=> N-Acetyl-D-mannosamine + Pyruvate (R01811, EC 4.1.3.3). Catalysed by N-acetylneuraminate lyase: nanH (SPN994039_14600).
* D-Glucose 1-phosphate <=> UDP-glucose. UTP + D-Glucose 1-phosphate <=> Diphosphate + UDP-glucose (R00289, EC 2.7.7.9). Catalysed by UTP--glucose-1-phosphate uridylyltransferase: cap3C (SPN994039_03560), hasC (SPN994039_18400).
* N-Acetyl-alpha-D-glucosamine 1-phosphate => UDP-N-acetyl-alpha-D-glucosamine. UTP + N-Acetyl-alpha-D-glucosamine 1-phosphate <=> Diphosphate + UDP-N-acetyl-alpha-D-glucosamine (R00416, EC 2.7.7.23). Catalysed by bifunctional UDP-N-acetylglucosamine pyrophosphorylase / glucosamine-1-phosphate N-acetyltransferase: gcaD (SPN994039_08790).

Name of this pathway: O-Antigen nucleotide sugar biosynthesis - Streptococcus pneumoniae SPN994039 (serotype 3)
KEGG pathway spno00541
Class: Metabolism > Glycan biosynthesis and metabolism

Modules complete in this genome
* UDP-D-FucNAc4N biosynthesis, UDP-GlcNAc => UDP-D-FucNAc4N (M01037)
